One subsystem of 1232444.0 (lanl/friendlyNets), a genome-scale metabolic model of Clostridiales bacterium VE202-15: 6 reactions and 7 genes.
The model file names no subsystems; reactions are grouped by the subsystem or pathway that their identifiers have in BiGG, VMH, KEGG or MetaCyc, so a group may be only a fragment of its pathway.

1. phosphate:oxaloacetate carboxy-lyase (adding phosphate;phosphoenolpyruvate-forming), EC 4.1.1.31
   Phosphate + Oxaloacetate + H+ <-> H2O + CO2 + Phosphoenolpyruvate  (cytosol)
   Genes: MCX7951678.1

2. oxaloacetate carboxy-lyase (pyruvate-forming), EC 1.1.1.38, 1.1.1.40, 4.1.1.112
   Oxaloacetate + H+ -> CO2 + Pyruvate  (cytosol)
   Genes: MCX7951969.1

3. ATP:pyruvate,phosphate phosphotransferase, EC 2.7.9.1
   ATP + Phosphate + Pyruvate -> PPi + AMP + Phosphoenolpyruvate + 2 H+  (cytosol)
   Genes: MCX7950932.1

4. Acetyl phosphate phosphohydrolase, EC 3.6.1.7
   H2O + Acetylphosphate -> Phosphate + Acetate + H+  (cytosol)
   Genes: MCX7950771.1 or MCX7951973.1

5. (S)-Malate:NADP+ oxidoreductase(oxaloacetate-decarboxylating), EC 1.1.1.40
   NADP + L-Malate -> NADPH + CO2 + Pyruvate  (cytosol)
   Genes: MCX7950408.1

6. Acetyl-CoA:formate C-acetyltransferase, EC 2.3.1.54
   Acetyl-CoA + Formate -> CoA + Pyruvate  (cytosol)
   Genes: MCX7950646.1

Genes: MCX7951678.1, MCX7951969.1, MCX7950932.1, MCX7950771.1, MCX7951973.1, MCX7950408.1, MCX7950646.1

Subsystem: Pyruvate metabolism